One subsystem of 2702.442 (emmamglass/bacterialvaginosis_interactions), a genome-scale metabolic model of Gardnerella vaginalis: 3 reactions and 3 genes.
The model file names no subsystems; reactions are grouped by the subsystem or pathway that their identifiers have in BiGG, VMH, KEGG or MetaCyc, so a group may be only a fragment of its pathway.
Gene identifiers with a prefix, such as gvg:HMPREF0421_20056, appear to be sequence matches in KEGG and can belong to other species.

1. Fructose-Bisphosphate Aldolase, Putative, EC 4.1.2.13
   Glycerone-phosphate + Glyceraldehyde3-phosphate <=> D-fructose-1,6-bisphosphate  (cytosol)
   Genes: gvg:HMPREF0421_20056

2. D-Arabino-Hex-3-Ulose-6-Phosphate Isomerase, EC 5.3.1.27
   D-arabino-6-Phospho-hex-3-ulose <=> D-fructose-6-phosphate  (cytosol)
   Genes: gvg:HMPREF0421_21239

3. carbon-monoxide,water:ferredoxin oxidoreductase, EC 1.2.7.4
   CO2 + 3 H+ + Reducedferredoxin <=> CO + H2O + Oxidizedferredoxin  (cytosol)
   Genes: cthm:CFE_0172

Subsystem: Methane metabolism